Glyoxylate and dicarboxylate metabolism in Liquorilactobacillus satsumensis DSM 16230 = JCM 12392
Subsystem of Lactobacillus satsumensis DSM 16230 = JCM 12392 (Tjmoutinho/Lactobacillus), a genome-scale metabolic model of Liquorilactobacillus satsumensis DSM 16230 = JCM 12392. It holds 5 reactions and 6 genes.
The model file names no subsystems; reactions are grouped by the subsystem or pathway that their identifiers have in BiGG, VMH, KEGG or MetaCyc, so a group may be only a fragment of its pathway.

reaction | equation | compartment | EC | gene rule | PMID
(R)-Glycerate:NAD+ oxidoreductase | NAD + Glycerate ⇌ NADH + H+ + Tartronate semialdehyde | cytosol | 1.1.1.60 | (1423801_._3_._peg_._2171 or 1423801_._3_._peg_._2172) or (1423801_._3_._peg_._2171 or 1423801_._3_._peg_._2172) | -
(R)-Glycerate:NADP+ oxidoreductase | NADP + Glycerate ⇌ NADPH + H+ + Tartronate semialdehyde | cytosol | 1.1.1.60 | (1423801_._3_._peg_._2171 or 1423801_._3_._peg_._2172) or (1423801_._3_._peg_._2171 or 1423801_._3_._peg_._2172) | -
glycine synthase | NAD + Glycine + Tetrahydrofolate ⇌ NADH + CO2 + NH3 + 5-10-Methylenetetrahydrofolate | cytosol | 1.4.4.2, 1.8.1.4, 2.1.2.10 | 1423801_._3_._peg_._400 | -
2-oxoglutarate:glyoxylate succinaldehydetransferase (decarboxylating) | CO2 + 2-Hydroxy-3-oxoadipate ⇌ 2-Oxoglutarate + Glyoxalate + H+ | cytosol | 2.2.1.5 | 1423801_._3_._peg_._344 | -
hydroxypyruvate carboxy-lyase (glycolaldehyde-forming) | H+ + Hydroxypyruvate ⇌ CO2 + Glycolaldehyde | cytosol | 4.1.1.40 | 1423801_._3_._peg_._587 or 1423801_._3_._peg_._629 | -